Pathway: Phenylalanine, tyrosine and tryptophan biosynthesis - Pantoea ananatis LMG 20103
KEGG pathway pam00400
Organism: Pantoea ananatis LMG 20103 (Prokaryotes > Bacteria > Enterobacteria > Pantoea)
The steps and any description are KEGG's general ones. This genome's genes are matched to them by orthology.
Class: Metabolism > Amino acid metabolism

[Shikimate pathway, phosphoenolpyruvate + erythrose-4P => chorismate (module M00022, complete in this genome)]
1) Phosphoenolpyruvate + D-Erythrose 4-phosphate => 2-Dehydro-3-deoxy-D-arabino-heptonate 7-phosphate. Phosphoenolpyruvate + D-Erythrose 4-phosphate + H2O <=> 2-Dehydro-3-deoxy-D-arabino-heptonate 7-phosphate + Orthophosphate (R01826, EC 2.5.1.54). Catalysed by 3-deoxy-7-phosphoheptulonate synthase: aroG (PANA_1199), aroF (PANA_3017), aroH (PANA_1708).
2) 2-Dehydro-3-deoxy-D-arabino-heptonate 7-phosphate => 3-Dehydroquinate. 2-Dehydro-3-deoxy-D-arabino-heptonate 7-phosphate <=> 3-Dehydroquinate + Orthophosphate (R03083, EC 4.2.3.4). Catalysed by 3-dehydroquinate synthase: aroB (PANA_3667).
3) 3-Dehydroquinate <=> 3-Dehydroshikimate. 3-Dehydroquinate <=> 3-Dehydroshikimate + H2O (R03084, EC 4.2.1.10). Catalysed by 3-dehydroquinate dehydratase I: aroD (PANA_0699); 3-dehydroquinate dehydratase II: aroQ (PANA_3570).
4) 3-Dehydroshikimate <=> Shikimate. Shikimate + NADP+ <=> 3-Dehydroshikimate + NADPH + H+ (R02413, EC 1.1.1.25). Catalysed by shikimate dehydrogenase: aroE (PANA_3584).
5) Shikimate => Shikimate 3-phosphate. ATP + Shikimate <=> ADP + Shikimate 3-phosphate (R02412, EC 2.7.1.71). Catalysed by shikimate kinase: aroL (PANA_0945), aroK (PANA_3668).
6) Shikimate 3-phosphate <=> 5-O-(1-Carboxyvinyl)-3-phosphoshikimate. Phosphoenolpyruvate + Shikimate 3-phosphate <=> Orthophosphate + 5-O-(1-Carboxyvinyl)-3-phosphoshikimate (R03460, EC 2.5.1.19). Catalysed by 3-phosphoshikimate 1-carboxyvinyltransferase: aroA (PANA_1351).
7) 5-O-(1-Carboxyvinyl)-3-phosphoshikimate => Chorismate. 5-O-(1-Carboxyvinyl)-3-phosphoshikimate <=> Chorismate + Orthophosphate (R01714, EC 4.2.3.5). Catalysed by chorismate synthase: aroC (PANA_2688).

[Tryptophan biosynthesis, chorismate => tryptophan (module M00023, complete in this genome)]
1) Chorismate => Anthranilate. Chorismate + Ammonia <=> Anthranilate + Pyruvate + H2O (R00985, EC 4.1.3.27). Catalysed by anthranilate synthase component I: trpE (PANA_2066); anthranilate synthase/phosphoribosyltransferase: trpD (PANA_2067). Alternatively: Chorismate + L-Glutamine <=> Anthranilate + Pyruvate + L-Glutamate (R00986, EC 4.1.3.27). Catalysed by anthranilate synthase component I: trpE; anthranilate synthase/phosphoribosyltransferase: trpD.
2) Anthranilate <=> N-(5-Phospho-D-ribosyl)anthranilate. N-(5-Phospho-D-ribosyl)anthranilate + Diphosphate <=> Anthranilate + 5-Phospho-alpha-D-ribose 1-diphosphate (R01073, EC 2.4.2.18). Catalysed by anthranilate synthase/phosphoribosyltransferase: trpD.
3) N-(5-Phospho-D-ribosyl)anthranilate <=> 1-(2-Carboxyphenylamino)-1-deoxy-D-ribulose 5-phosphate (R03509, EC 5.3.1.24). Catalysed by indole-3-glycerol phosphate synthase / phosphoribosylanthranilate isomerase: trpC (PANA_2068).
4) 1-(2-Carboxyphenylamino)-1-deoxy-D-ribulose 5-phosphate <=> Indoleglycerol phosphate. 1-(2-Carboxyphenylamino)-1-deoxy-D-ribulose 5-phosphate <=> Indoleglycerol phosphate + CO2 + H2O (R03508, EC 4.1.1.48). Catalysed by indole-3-glycerol phosphate synthase / phosphoribosylanthranilate isomerase: trpC.
5) Indoleglycerol phosphate <=> L-Tryptophan. L-Serine + Indoleglycerol phosphate <=> L-Tryptophan + D-Glyceraldehyde 3-phosphate + H2O (R02722, EC 4.2.1.20). Catalysed by tryptophan synthase alpha chain: trpA (PANA_2070); tryptophan synthase beta chain: trpB (PANA_2069).

[Phenylalanine biosynthesis, chorismate => phenylpyruvate => phenylalanine (module M00024, complete in this genome)]
1) Chorismate <=> Prephenate (R01715, EC 5.4.99.5). Catalysed by chorismate mutase: aroQ (PANA_4010); chorismate mutase / prephenate dehydratase: pheA (PANA_3015); chorismate mutase / prephenate dehydrogenase: tyrA (PANA_3016).
2) Prephenate => Phenylpyruvate. Prephenate <=> Phenylpyruvate + H2O + CO2 (R01373, EC 4.2.1.51, 4.2.1.91). Catalysed by cyclohexadienyl dehydratase: pheC (PANA_3365); chorismate mutase / prephenate dehydratase: pheA.
3) Phenylpyruvate <=> L-Phenylalanine. L-Phenylalanine + 2-Oxoglutarate <=> Phenylpyruvate + L-Glutamate (R00694, EC 2.6.1.1, 2.6.1.57, 2.6.1.9). Catalysed by aspartate aminotransferase: aspC (PANA_1370); histidinol-phosphate aminotransferase: hisC (PANA_2469); aromatic-amino-acid transaminase: tyrB (PANA_0267).

[Tyrosine biosynthesis, chorismate => HPP => tyrosine (module M00025, complete in this genome)]
1) Chorismate <=> Prephenate. Reaction R01715 (aroQ, pheA, tyrA), as in step 1 of module M00024.
2) Prephenate <=> 3-(4-Hydroxyphenyl)pyruvate. Prephenate + NAD+ <=> 3-(4-Hydroxyphenyl)pyruvate + CO2 + NADH + H+ (R01728, EC 1.3.1.12). Catalysed by chorismate mutase / prephenate dehydrogenase: tyrA.
3) 3-(4-Hydroxyphenyl)pyruvate <=> L-Tyrosine. L-Tyrosine + 2-Oxoglutarate <=> 3-(4-Hydroxyphenyl)pyruvate + L-Glutamate (R00734, EC 2.6.1.1, 2.6.1.57, 2.6.1.9). Catalysed by aspartate aminotransferase: aspC; histidinol-phosphate aminotransferase: hisC; aromatic-amino-acid transaminase: tyrB.

[Further reactions]
  Prephenate => L-Arogenate. Oxaloacetate + L-Arogenate <=> L-Aspartate + Prephenate (R01731, EC 2.6.1.57). Catalysed by aromatic-amino-acid transaminase: tyrB.
  L-Arogenate => L-Phenylalanine. L-Arogenate <=> L-Phenylalanine + H2O + CO2 (R00691, EC 4.2.1.51, 4.2.1.91). Catalysed by cyclohexadienyl dehydratase: pheC; chorismate mutase / prephenate dehydratase: pheA.
  3-Dehydroshikimate => 3,4-Dihydroxybenzoate. 3-Dehydroshikimate <=> 3,4-Dihydroxybenzoate + H2O (R01627, EC 4.2.1.118). Catalysed by 3-dehydroshikimate dehydratase: vllY (PANA_3342).
  Shikimate <=> 3-Dehydroshikimate. Shikimate + PQQ <=> 3-Dehydroshikimate + PQQH2 (R02415, EC 1.1.5.8). Catalysed by quinate dehydrogenase (quinone): qumA (PANA_2853).
  Indoleglycerol phosphate <=> Indole. Indoleglycerol phosphate <=> Indole + D-Glyceraldehyde 3-phosphate (R02340, EC 4.2.1.20). Catalysed by tryptophan synthase alpha chain: trpA; tryptophan synthase beta chain: trpB.
  Indole => L-Tryptophan. L-Serine + Indole <=> L-Tryptophan + H2O (R00674, EC 4.2.1.20). Catalysed by tryptophan synthase alpha chain: trpA; tryptophan synthase beta chain: trpB.
  Quinate <=> 3-Dehydroquinate. Quinate + PQQ <=> PQQH2 + 3-Dehydroquinate (R01873, EC 1.1.5.8). Catalysed by quinate dehydrogenase (quinone): qumA.

[Modules complete in this genome]
  Shikimate pathway, phosphoenolpyruvate + erythrose-4P => chorismate (M00022)
  Tryptophan biosynthesis, chorismate => tryptophan (M00023)
  Phenylalanine biosynthesis, chorismate => phenylpyruvate => phenylalanine (M00024)
  Tyrosine biosynthesis, chorismate => HPP => tyrosine (M00025)
